ethanolamine utilization in an organism or community that the file does not name
Subsystem of BU (cumbof/muODE), a genome-scale metabolic model of an organism or community that the file does not name. It holds 23 reactions and 5 genes.

- ATP + Acetate <-> ADP + Acetylphosphate in the cytosol. ATP:acetate phosphotransferase (EC 2.7.2.1), encoded by CP102263_1_3050 or CP102263_1_496. KEGG R00315; MetaNetX MNXR95269.
- Phosphate + Acetyl-CoA <-> CoA + Acetylphosphate in the cytosol. acetyl-CoA:phosphate acetyltransferase (EC 2.3.1.8), encoded by CP102263_1_497. KEGG R00230; MetaNetX MNXR103319.
- NAD + Ethanol <-> H+ + NADH + Acetaldehyde in the cytosol. Ethanol:NAD+ oxidoreductase (EC 1.1.1.1), encoded by CP102263_1_448. KEGG R00754; MetaNetX MNXR95725.
- NAD + CoA + Acetaldehyde <-> H+ + NADH + Acetyl-CoA in the cytosol. acetaldehyde:NAD+ oxidoreductase (CoA-acetylating) (EC 1.2.1.10), no gene assigned. KEGG R00228; MetaNetX MNXR95210.
- NAD + Glycerol <-> H+ + NADH + D-Glyceraldehyde in the cytosol. Glycerol:NAD+ oxidoreductase (EC 1.1.1.21), encoded by CP102263_1_427 or CP102263_1_448. KEGG R01036; MetaNetX MNXR95709.
- NAD + CoA + Butanal <-> H+ + NADH + Butyryl-CoA in the cytosol. butanal:NAD+ oxidoreductase (CoA-acylating) (EC 1.2.1.10), no gene assigned. KEGG R01172; MetaNetX MNXR96320.
- ATP + Propionate <-> ADP + Propionyl phosphate in the cytosol. ATP:propanoate phosphotransferase (EC 2.7.2.15, 2.7.2.1), encoded by CP102263_1_3050 or CP102263_1_496. KEGG R01353; MetaNetX MNXR106946.
- NAD + Retinol <-> H+ + NADH + Retinal in the cytosol. Retinol:NAD+ oxidoreductase (EC 1.1.1.1), encoded by CP102263_1_448. KEGG R02124; MetaNetX MNXR103439.
- NADH + Mevaldate -> NAD + Mevalonic acid in the cytosol. (R)-Mevalonate:NAD+ oxidoreductase (EC 1.1.1.1), encoded by CP102263_1_448. KEGG R02246; MetaNetX MNXR107403.
- H+ + NADH + Propanal <-> NAD + Optal in the cytosol. Propane-1,3-diol:NAD+ 1-oxidoreductase (EC 1.1.1.1), encoded by CP102263_1_448. KEGG R02377; MetaNetX MNXR95727.
- NAD + 2-phenylethanol <-> H+ + NADH + alpha-Tolualdehyde in the cytosol. Phenylethylalcohol:NAD+ oxidoreductase (EC 1.1.1.1), encoded by CP102263_1_448. KEGG R02611; MetaNetX MNXR95722.
- NAD + Tyrosol <-> H+ + NADH + 4-Hydroxyphenylacetaldehyde in the cytosol. 4-Hydroxyphenylethanol:NAD+ oxidoreductase (EC 1.1.1.1), encoded by CP102263_1_448. KEGG R04304; MetaNetX MNXR108795.
- NAD + 5beta-Cholestane-3alpha,7alpha,26-triol <-> H+ + NADH + 3alpha,7alpha-Dihydroxy-5beta-cholestan-26-al in the cytosol. rxn03282 (EC 1.1.1.1), encoded by CP102263_1_448. KEGG R04805; MetaNetX MNXR109129.
- NAD + 3,4-Dihydroxyphenylethyleneglycol <-> H+ + NADH + 3,4-Dihydroxymandelaldehyde in the cytosol. 3,4-Dihydroxyphenylethyleneglycol:NAD+ oxidoreductase (EC 1.1.1.1), encoded by CP102263_1_448. KEGG R04880; MetaNetX MNXR94833.
- NAD + Isoamyl alcohol <-> H+ + NADH + 3-Methylbutanal in the cytosol. 3-Methylbutanol:NAD(P) oxidoreductase (EC 1.1.1.1), encoded by CP102263_1_448. MetaNetX MNXR95720.
- NAD + 1-Naphthalenemethanol <-> H+ + NADH + 1-Naphthaldehyde in the cytosol. 1-hydroxymethylnaphthalene:NAD+ oxidoreductase (EC 1.1.1.1), encoded by CP102263_1_448. KEGG R06917; MetaNetX MNXR110642.
- NAD + (2-Naphthyl)methanol <-> H+ + NADH + 2-Naphthaldehyde in the cytosol. (2-naphthyl)methanol:NAD+ oxidoreductase (EC 1.1.1.1), encoded by CP102263_1_448. KEGG R06927; MetaNetX MNXR110652.
- H+ + NADH + Chloral hydrate -> H2O + NAD + Trichloroethanol in the cytosol. Trichloroethanol:NAD+ oxidoreductase (EC 1.1.1.1), encoded by CP102263_1_448. KEGG R07105; MetaNetX MNXR110813.
- H+ + NADH + Aldophosphamide <-> NAD + Alcophosphamide in the cytosol. alcophosphamide:NAD+ oxidoreductase (EC 1.1.1.1), encoded by CP102263_1_448. KEGG R08281; MetaNetX MNXR111836.
- NAD + 2-Phenyl-1,3-propanediol monocarbamate <-> H+ + NADH + 3-Carbamoyl-2-phenylpropionaldehyde in the cytosol. 2-phenyl-1,3-propanediol monocarbamate:NAD+ oxidoreductase (EC 1.1.1.1), encoded by CP102263_1_448. KEGG R08306; MetaNetX MNXR111858.
- NAD + 4-Hydroxy-5-phenyltetrahydro-1,3-oxazin-2-one <-> H+ + NADH + 5-Phenyl-1,3-oxazinane-2,4-dione in the cytosol. 4-hydroxy-5-phenyltetrahydro-1,3-oxazin-2-one:NAD+ oxidoreductase (EC 1.1.1.1), encoded by CP102263_1_448. KEGG R08310; MetaNetX MNXR111862.
- NAD + trans-3-Chloro-2-propene-1-ol <-> H+ + NADH + 3-Chloroallyl aldehyde in the cytosol. trans-3-Chloro-2-propene-1-ol:NAD+ oxidoreductase (EC 1.1.1.1), encoded by CP102263_1_448. KEGG R05233; MetaNetX MNXR109409.
- NAD + cis-3-Chloro-2-propene-1-ol <-> H+ + NADH + cis-3-Chloroallyl aldehyde in the cytosol. cis-3-Chloro-2-propene-1-ol:NAD+ oxidoreductase (EC 1.1.1.1), encoded by CP102263_1_448. KEGG R05234; MetaNetX MNXR109410.

Genes: CP102263_1_497, CP102263_1_3050, CP102263_1_496, CP102263_1_448, CP102263_1_427